scoGEM: Fructose and mannose metabolism
Organism: Streptomyces coelicolor A3(2)
7 reactions and 9 genes.
The model file names no subsystems; reactions are grouped by the subsystem or pathway that their identifiers have in BiGG, VMH, KEGG or MetaCyc, so a group may be only a fragment of its pathway.

1. beta-D-Fructose 1,6-bisphosphate 1-phosphohydrolase (BFBP), EC 3.1.3.11
   beta-D-Fructose 1,6-bisphosphate + H2O → beta-D-Fructose 6-phosphate + Phosphate  (cytoplasm)
   Genes: glpX [SCO5047]
   KEGG R04780; MetaNetX MNXR138109

2. mannose-1-phosphate phosphatase;mannitol-1-phosphatase (MAN1PPP), EC 3.1.3.22
   H2O + D-Mannitol 1-phosphate ⇌ D-Mannitol + Phosphate  (cytoplasm)
   Genes: SCO2346
   Rhea 19537; KEGG R02167; MetaNetX MNXR107343

3. mannose-1-phosphate guanylyltransferase (MAN1PT), EC 2.7.7.13
   GTP + H+ + D-Mannose 1-phosphate ⇌ GDP-D-mannose + Diphosphate  (cytoplasm)
   Genes: SC1A8A.08c [SCO1388] or SCE34.20c [SCO3039]
   Rhea 15232; KEGG R00885; MetaNetX MNXR138572, MNXR101375

4. D-sorbitol dehydrogenase;L-sorbitol dehydrogenase (SBTD_D2), EC 1.1.1.14
   NAD+ + D-Sorbitol ⇌ D-Fructose + H+ + NADH  (cytoplasm)
   Genes: SCO1901 or SCO2402 or SCO3477
   Rhea 33031; KEGG R00875; MetaNetX MNXR138822

5. D-fructose 1-phosphotransferase (KHK), EC 2.7.1.3
   ATP + D-Fructose → ADP + D-Fructose 1-phosphate + H+  (cytoplasm)
   Rhea 18148; KEGG R00866; MetaNetX MNXR138536

6. D-Fructose 1-phosphate D-glyceraldehyde-3-phosphate-lyase (FBA2), EC 4.1.2.13
   D-Fructose 1-phosphate ⇌ Dihydroxyacetone phosphate + D-Glyceraldehyde  (cytoplasm)
   Genes: SCO3649 or agaY [SCO5852]
   Rhea 30854; KEGG R02568; MetaNetX MNXR99460, MNXR140842

7. L-rhamnose transport via proton symport (RMNt)
   H+ [extracellular] + L-Rhamnose [extracellular] → H+ [cytoplasm] + L-Rhamnose [cytoplasm]
   MetaNetX MNXR138796